One subsystem of blankName (saracardoso/Metabolic_Models), a genome-scale metabolic model of Homo sapiens: 32 reactions and 31 genes.

- 2 chitin-component + H2O => chitobiose in the extracellular. MAR03986, encoded by CHIT1 or CHIA. PMID 17267599.
- chitobiose + H2O => 2 N-acetylglucosamine in the lysosome. MAR03988 (EC 3.2.1.52), encoded by HEXB or HEXD or HEXA. PMID 10481922, 2423070, 6219664, 758959.
- H+ + UDP-glucuronate => CO2 + UDP-xylose in the endoplasmic reticulum. MAR04124 (EC 4.1.1.35), encoded by UXS1. PMID 11877387.
- ATP + glucosamine => ADP + glucosamine-6-phosphate + H+ in the cytosol. MAR04494 (EC 2.7.1.1), encoded by GCK or HKDC1 or HK1 or HK2 or HK3. PMID 16906315, 7061426, 7150652, 8717435. Closed in the default model.
- glucosamine-6-phosphate + H2O => fructose-6-phosphate + H+ + NH3 in the cytosol. MAR04299 (EC 3.5.99.6), encoded by GNPDA1 or GNPDA2. PMID 10481053, 12965206, 14484386, 7577655.
- fructose-6-phosphate + glutamine => glucosamine-6-phosphate + glutamate in the cytosol. MAR04300 (EC 2.6.1.16), encoded by GFPT2 or GFPT1. PMID 10806197, 1247594.
- acetyl-CoA + glucosamine-6-phosphate => CoA + H+ + N-acetylglucosamine-6-phosphate in the cytosol. MAR04628 (EC 2.3.1.4), encoded by GNPNAT1. PMID 10777580, 13428743, 2390284.
- H2O + N-acetylglucosamine-6-phosphate => acetate + glucosamine-6-phosphate in the cytosol. MAR04629 (EC 3.5.1.25), encoded by AMDHD2 or CEMP1.
- N-acetylglucosamine-6-phosphate => N-acetylglucosamine-1-phosphate in the cytosol. MAR04631 (EC 5.4.2.3), encoded by PGM3. PMID 11004509, 1149741.
- H+ + N-acetylglucosamine-1-phosphate + UTP => PPi + UDP-N-acetylglucosamine in the cytosol. MAR04158 (EC 2.7.7.23), encoded by UAP1 or UAP1L1. PMID 6303311.
- UDP-N-acetyl-D-galactosamine <=> UDP-N-acetylglucosamine in the cytosol. MAR04159 (EC 5.1.3.7), encoded by GALE. PMID 11841944, 2820646, 656081.
- H2O + UDP-N-acetylglucosamine => H+ + N-acetyl-D-mannosamine + UDP in the cytosol. MAR04526 (EC 5.1.3.14), encoded by GNE. PMID 10431835, 15748884, 3740419, 4337336, 5063602, 5417402, 9305887, 9305888.
- N-acetyl-D-mannosamine <=> N-acetylglucosamine in the cytosol. MAR04527 (EC 5.1.3.8), encoded by RENBP. PMID 10502668, 11098137, 3977862, 3995085, 6303311, 9990133.
- ATP + N-acetylglucosamine => ADP + H+ + N-acetylglucosamine-6-phosphate in the cytosol. MAR04524 (EC 2.7.1.59), encoded by NAGK. PMID 10824116, 9523722.
- ATP + N-acetyl-D-mannosamine => ADP + H+ + N-acetylmannosamine-6-phosphate in the cytosol. MAR04528 (EC 2.7.1.60), encoded by GNE. PMID 10431835, 6303311.
- H2O + N-acetylmannosamine-6-phosphate + PEP => N-acetylneuraminate-9-phosphate + Pi in the cytosol. MAR04529 (EC 2.5.1.56, 2.5.1.57), encoded by NANS. PMID 10749855, 11886839, 3977862, 6093772.
- H2O + N-acetylneuraminate-9-phosphate => N-acetylneuraminate + Pi in the cytosol. MAR04530 (EC 3.1.3.29), encoded by NANP. PMID 16237198, 6093772, 6651781.
- H+ + N-acetylneuraminate + NADH + O2 => H2O + NAD+ + neungc in the cytosol. MAR04531 (EC 1.14.18.2), no gene assigned. PMID 11522391, 12192086.
- CMP-neuNGc + PPi <=> CTP + neungc in the cytosol. MAR04532 (EC 2.7.7.43), encoded by CMAS. PMID 1577759, 422125, 4288894, 4803836, 9689047.
- CTP + N-acetylneuraminate => CMP-N-acetylneuraminate + PPi in the cytosol. MAR08377 (EC 2.7.7.43), encoded by CMAS.
- N-acetyl-D-mannosamine + pyruvate <=> N-acetylneuraminate in the cytosol. MAR08373, encoded by NPL.
- H2O + UDP-N-acetylglucosamine => H+ + N-acetyl-D-mannosamine + UDP in the endoplasmic reticulum. MAR04525 (EC 5.1.3.14), encoded by GNE. PMID 10431835, 15748884, 3740419, 4337336, 5063602, 5417402, 9305887, 9305888.
- CMP-neuNGc + H2O + NAD+ => CMP-N-acetylneuraminate + H+ + NADH + O2 in the cytosol. MAR04533 (EC 1.14.18.2), no gene assigned. PMID 11211935, 2249689, 8112313. Closed in the default model.
- CMP-neuNGc + H2O + NADP+ => CMP-N-acetylneuraminate + H+ + NADPH + O2 in the cytosol. MAR04534 (EC 1.14.18.2), no gene assigned. PMID 10052592, 1964451, 2249689.
- CMP-N-acetylneuraminate + PPi <=> CTP + N-acetylneuraminate in the nucleus. MAR04536 (EC 2.7.7.43), encoded by CMAS. PMID 6084482, 9689047.
- ATP + N-acetylgalactosamine => ADP + H+ + N-acetylgalactosamine-1-phosphate in the cytosol. MAR08366, no gene assigned. Closed in the default model.
- H+ + N-acetylgalactosamine-1-phosphate + UTP => PPi + UDP-N-acetyl-D-galactosamine in the cytosol. MAR08368, no gene assigned.
- ITP + N-acetylgalactosamine => H+ + IDP + N-acetylgalactosamine-1-phosphate in the cytosol. MAR08367, no gene assigned.
- H2O + mannose-6-phosphate + PEP => 3-deoxy-D-glycero-D-galacto-2-nonulosonic acid-9-phosphate + Pi in the cytosol. MAR08371, encoded by NANS.
- 3-deoxy-D-glycero-D-galacto-2-nonulosonic acid-9-phosphate + H2O => 3-deoxy-D-glycero-D-galacto-2-nonulosonic acid + Pi in the cytosol. MAR08372, no gene assigned.
- chitin-component + H2O => N-acetylglucosamine in the cytosol. MAR08375 (EC 3.2.1.14), encoded by MANSC1 or CHI3L1 or CHIT1 or CHIA.
- chitin-component + H2O => N-acetylglucosamine in the extracellular. MAR08376 (EC 3.2.1.14), encoded by CHIA. Closed in the default model.

Genes: CHIT1, CHIA, HEXB, HEXD, HEXA, UXS1, UAP1, UAP1L1, GALE, GNPDA1, GNPDA2, GFPT2, GFPT1, GCK, HKDC1, HK1, HK2, HK3, NAGK, GNE, RENBP, NANS, NANP, CMAS, GNPNAT1, AMDHD2, CEMP1, PGM3, NPL, MANSC1, CHI3L1

Subsystem: Amino sugar and nucleotide sugar metabolism